One subsystem of Generated from BioCyc Pathway/Genome Database (SystemsBioinformatics/pub-data), a genome-scale metabolic model of Lactiplantibacillus plantarum WCFS1: 7 reactions and 1 gene.

reaction | equation | compartment | EC | gene rule | PMID
PHOSPHOGLUCMUT-RXN-GLC-1-P//GLC-6-P.17. | alpha-D-glucopyranose 1-phosphate <=> beta-D-glucose 6-phosphate | CCO-CYTOSOL | 5.4.2.2 | lp_0764 | -
PHOSPHOGLUCMUT-RXN-GLC-1-P//ALPHA-GLC-6-P.23. | alpha-D-glucopyranose 1-phosphate <=> alpha-D-glucose 6-phosphate | CCO-CYTOSOL | 5.4.2.2 | lp_0764 | -
alpha-D-Glucose 1-phosphate 1,6-phosphomutase | alpha-D-glucopyranose 1-phosphate <=> D-glucopyranose 6-phosphate | CCO-CYTOSOL | 5.4.2.2 | lp_0764 | -
RXN-16998 | alpha-glucose 1,6-bisphosphate + a phosphoglucomutase => a phosphorylated phosphoglucomutase + D-glucopyranose 6-phosphate | CCO-CYTOSOL | - | lp_0764 | -
RXN-16997 | alpha-D-glucopyranose 1-phosphate + a phosphorylated phosphoglucomutase => alpha-glucose 1,6-bisphosphate + a phosphoglucomutase | CCO-CYTOSOL | - | lp_0764 | -
RXN-16998-ALPHA-GLUCOSE-16-BISPHOSPHATE/Phosphoglucomutase//ALPHA-GLC-6-P/Phosphorylated-phosphoglucomutase.98. | alpha-glucose 1,6-bisphosphate + a phosphoglucomutase => a phosphorylated phosphoglucomutase + alpha-D-glucose 6-phosphate | CCO-CYTOSOL | - | lp_0764 | -
RXN-16998-ALPHA-GLUCOSE-16-BISPHOSPHATE/Phosphoglucomutase//GLC-6-P/Phosphorylated-phosphoglucomutase.92. | alpha-glucose 1,6-bisphosphate + a phosphoglucomutase => a phosphorylated phosphoglucomutase + beta-D-glucose 6-phosphate | CCO-CYTOSOL | - | lp_0764 | -

Subsystem: PWY-7343, PWY-6317